Cardiolipin Biosynthesis CL(18:1(9Z)/16:0/22:5(4Z,7Z,10Z,13Z,16Z)/14:0) (SMP0214188)

Organism: Homo sapiens
Category: Metabolite Pathway / Metabolic

Summary
Cardiolipin (CL) is an important component of the inner mitochondrial membrane where it constitutes about 20% of the total lipid composition. It is essential for the optimal function of numerous enzymes that are involved in mitochondrial energy metabolism (Wikipedia). Cardiolipin biosynthesis occurs mainly in the mitochondria, but there also exists an alternative synthesis route for CDP-diacylglycerol that takes place in the endoplasmic reticulum. This second route may supplement this pathway. All membrane-localized enzymes are coloured dark green in the image. First, dihydroxyacetone phosphate (or glycerone phosphate) from glycolysis is used by the cytosolic enzyme glycerol-3-phosphate dehydrogenase [NAD(+)] to synthesize sn-glycerol 3-phosphate. Second, the mitochondrial outer membrane enzyme glycerol-3-phosphate acyltransferase esterifies an acyl-group to the sn-1 position of sn-glycerol 3-phosphate to form 1-acyl-sn-glycerol 3-phosphate (lysophosphatidic acid or LPA). Third, the enzyme 1-acyl-sn-glycerol-3-phosphate acyltransferase converts LPA into phosphatidic acid (PA or 1,2-diacyl-sn-glycerol 3-phosphate) by esterifying an acyl-group to the sn-2 position of the glycerol backbone. PA is then transferred to the inner mitochondrial membrane to continue cardiolipin synthesis. Fourth, magnesium-dependent phosphatidate cytidylyltransferase catalyzes the conversion of PA into CDP-diacylglycerol. Fifth, CDP-diacylglycerol--glycerol-3-phosphate 3-phosphatidyltransferase synthesizes phosphatidylglycerophosphate (PGP). Sixth, phosphatidylglycerophosphatase and protein-tyrosine phosphatase dephosphorylates PGP to form phosphatidylglycerol (PG). Last, cardiolipin synthase catalyzes the synthesis of cardiolipin by transferring a phosphatidyl group from a second CDP-diacylglycerol to PG. It requires a divalent metal cation cofactor.

Reactions among these elements
1. Cytidine triphosphate + PA(18:1(9Z)/16:0) => Pyrophosphate + CDP-DG(18:1(9Z)/16:0); catalyst: Phosphatidate cytidylyltransferase 2 (CDS2)
2. Dihydroxyacetone phosphate + NADH => Glycerol 3-phosphate + NAD; catalyst: Glycerol-3-phosphate dehydrogenase [NAD(+)], cytoplasmic (GPD1)
3. CDP-DG(18:1(9Z)/16:0) + Glycerol 3-phosphate => PGP(18:1(9Z)/16:0) + Cytidine monophosphate; catalyst: CDP-diacylglycerol--glycerol-3-phosphate 3-phosphatidyltransferase, mitochondrial (PGS1)
4. Oleoyl-CoA + Glycerol 3-phosphate => Coenzyme A + LysoPA(18:1(9Z)/0:0); catalyst: Glycerol-3-phosphate acyltransferase (GPAM), glycerol-3-phosphate acyltransferase

Proteins
Glycerol-3-phosphate dehydrogenase [NAD(+)], cytoplasmic (GPD1, P21695); 1-Acyl-sn-glycerol-3-phosphate acyltransferase epsilon (AGPAT5, Q9NUQ2); Phosphatidate cytidylyltransferase 2 (CDS2, O95674); CDP-diacylglycerol--glycerol-3-phosphate 3-phosphatidyltransferase, mitochondrial (PGS1, Q32NB8); Phosphatidylglycerophosphatase and protein-tyrosine phosphatase 1 (PTPMT1, Q8WUK0); Cardiolipin synthase (CRLS1, Q9UJA2); Glycerol-3-phosphate acyltransferase

Genes in the diagram
GPAM

Metabolites
CDP-DG(18:1(9Z)/16:0); Coenzyme A; Cytidine monophosphate; Cytidine triphosphate; Dihydroxyacetone phosphate; Glycerol 3-phosphate; Hydrogen Ion; LysoPA(18:1(9Z)/0:0); NAD; NADH; Oleoyl-CoA; PA(18:1(9Z)/16:0); PG(16:0/16:0); PGP(18:1(9Z)/16:0); Phosphate; Pyrophosphate; Water

References
PMID 16678169, PMID 21173190, PMID 22409430, PMID 18238778, PMID 16460752, PMID 24549054, PMID 7772607, PMID 14702039, PMID 17974005